Cardiolipin Biosynthesis CL(15:0/i-19:0/a-21:0/25:0) (SMP0636366)

Organism: Rattus norvegicus
Category: Metabolite Pathway / Metabolic
Propagated by homology from SMP0205483

Description
Cardiolipin (CL) is an important component of the inner mitochondrial membrane where it constitutes about 20% of the total lipid composition. It is essential for the optimal function of numerous enzymes that are involved in mitochondrial energy metabolism (Wikipedia). Cardiolipin biosynthesis occurs mainly in the mitochondria, but there also exists an alternative synthesis route for CDP-diacylglycerol that takes place in the endoplasmic reticulum. This second route may supplement this pathway. All membrane-localized enzymes are coloured dark green in the image. First, dihydroxyacetone phosphate (or glycerone phosphate) from glycolysis is used by the cytosolic enzyme glycerol-3-phosphate dehydrogenase [NAD(+)] to synthesize sn-glycerol 3-phosphate. Second, the mitochondrial outer membrane enzyme glycerol-3-phosphate acyltransferase esterifies an acyl-group to the sn-1 position of sn-glycerol 3-phosphate to form 1-acyl-sn-glycerol 3-phosphate (lysophosphatidic acid or LPA). Third, the enzyme 1-acyl-sn-glycerol-3-phosphate acyltransferase converts LPA into phosphatidic acid (PA or 1,2-diacyl-sn-glycerol 3-phosphate) by esterifying an acyl-group to the sn-2 position of the glycerol backbone. PA is then transferred to the inner mitochondrial membrane to continue cardiolipin synthesis. Fourth, magnesium-dependent phosphatidate cytidylyltransferase catalyzes the conversion of PA into CDP-diacylglycerol. Fifth, CDP-diacylglycerol--glycerol-3-phosphate 3-phosphatidyltransferase synthesizes phosphatidylglycerophosphate (PGP). Sixth, phosphatidylglycerophosphatase and protein-tyrosine phosphatase dephosphorylates PGP to form phosphatidylglycerol (PG). Last, cardiolipin synthase catalyzes the synthesis of cardiolipin by transferring a phosphatidyl group from a second CDP-diacylglycerol to PG. It requires a divalent metal cation cofactor.

References
PMID 15057822, PMID 22673903, PMID 15489334, PMID 15632090